# Degradation of aromatic compounds - Corynebacterium camporealensis
KEGG pathway ccj01220
Organism: Corynebacterium camporealensis (Prokaryotes > Bacteria > Actinomycetota > Corynebacterium)
The steps and any description are KEGG's general ones. This genome's genes are matched to them by orthology.
Class: Pathway map

## Reactions
  2-Carboxy-2,5-dihydro-5-oxofuran-2-acetate => 2-Oxo-2,3-dihydrofuran-5-acetate. 2-Carboxy-2,5-dihydro-5-oxofuran-2-acetate <=> 2-Oxo-2,3-dihydrofuran-5-acetate + CO2 (R03470, EC 4.1.1.44). Catalysed by 4-carboxymuconolactone decarboxylase: UL81_10960.
